A KEGG organism pathway
Organism: Corynebacterium sp. Z-1 (Prokaryotes > Bacteria > Actinomycetota > Corynebacterium)
Genes are placed on KEGG's reference pathway by orthology. The organism may not use every step.
Only part of this genome's gene assignments is listed here.

Reactions:
L-Glutamate => L-Glutamyl 5-phosphate. ATP + L-Glutamate <=> ADP + L-Glutamyl 5-phosphate (R00239, EC 2.7.2.11). Catalysed by glutamate 5-kinase: proB (RIU96_11060).

Name of this pathway: Carbapenem biosynthesis - Corynebacterium sp. Z-1
KEGG pathway core00332
Class: Metabolism > Biosynthesis of other secondary metabolites

Carbapenems are broad-spectrum beta-lactam antibiotics, which are often considered as the antibiotics of last resort. A naturally occurring carbapenem, thienamycin, was first discovered in Streptomyces cattleya. This diagram shows how a simple carbapenem, carbapenem-3-carboxylate, is synthesized from malonyl-CoA and pyrroline-5-carboxylate. For structurally complex carbapenems, such as thienamycin, olivanic acid, epi-thienamycin and carbapenems of the OA-6129 group, uncertainty remains about the mechanism and timing for the inversion of the C-5 carbapenam bridgehead, the desaturation of the C-2/C-3 bond and the attachment of the C-2 and C-6 side chains.
